P1_D1 (Mvgnu/glyclact): Phosphonate and phosphate metabolism
Organism: an organism or community that the file does not name
3 reactions and 1 gene.
The model file names no subsystems; reactions are grouped by the subsystem or pathway that their identifiers have in BiGG, VMH, KEGG or MetaCyc, so a group may be only a fragment of its pathway.

1. PHHL2
   Phosphonoacetaldehyde + H2O + H+ + NAD+ => NADH + Phosphonoacetate  (cytosol)

2. PHHL
   H2O + Phosphonoacetate <=> Acetate + 3 H+ + Phosphate  (cytosol)
   Genes: LEKOLBFH_04307

3. PHNO
   H2O + NAD+ + Phosphonate <=> 3 H+ + NADH + Phosphate  (cytosol)